Path2Models BMID000000140582: Carbon fixation in photosynthetic organisms
Organism: Acetobacterium woodii (strain ATCC 29683 / DSM 1030 / JCM 2381 / KCTC 1655)
20 reactions and 50 genes.
The model assigns no subsystems; reactions are grouped by the KEGG pathway of their KEGG reaction, so a group may be only a fragment of its pathway. Arrows are two-way because the pipeline did not curate directions.

reaction | equation | compartment | EC | gene rule | PMID
MNXR2184_i: D-fructose-1,6-bisphosphate D-glyceraldehyde-3-phosphate-lyase (glycerone-phosphate-forming) | D-fructofuranose 1,6-bisphosphate(4-) <-> D-glyceraldehyde 3-phosphate + glycerone phosphate | intracellular | 4.1.2.13 | Awo_c11050 or Awo_c17780 or Awo_c33080 or MetaCyc_GI4Q_1103_MONOMER or MetaCyc_GI4Q_1248_MONOMER or MetaCyc_GI4Q_1258_MONOMER or MetaCyc_GI4Q_1776_MONOMER or MetaCyc_GI4Q_3306_MONOMER | -
MNXR2549_i: D-glyceraldehyde-3-phosphate:NAD+ oxidoreductase (phosphorylating) | H(+) + NADH(2-) + 3-phosphonato-D-glyceroyl phosphate(4-) <-> D-glyceraldehyde 3-phosphate + NAD(+) + phosphate | intracellular | 1.2.1.12, 1.2.1.13, 1.2.1.59 | Awo_c24530 or MetaCyc_GI4Q_2451_MONOMER | -
MNXR5115_i: D-glyceraldehyde-3-phosphate aldose-ketose-isomerase | glycerone phosphate <-> D-glyceraldehyde 3-phosphate | intracellular | 5.3.1.1 | Awo_c08970 or Awo_c24510 or MetaCyc_GI4Q_895_MONOMER or MetaCyc_GI4Q_2449_MONOMER | -
MNXR56324_i: Sedoheptulose-7-phosphate:D-glyceraldehyde-3-phosphate glycolaldehyde transferase | sedoheptulose 7-phosphate(2-) + D-glyceraldehyde 3-phosphate <-> D-xylulose 5-phosphate(2-) + D-ribose 5-phosphate | intracellular | 2.2.1.1 | Awo_c03710 or Awo_c03720 or Awo_c12470 or Awo_c12480 or Awo_c23310 or MetaCyc_GI4Q_371_MONOMER or MetaCyc_GI4Q_372_MONOMER or MetaCyc_GI4Q_1245_MONOMER or MetaCyc_GI4Q_1246_MONOMER or MetaCyc_GI4Q_2326_MONOMER or MetaCyc_GI4Q_2327_MONOMER or MetaCyc_GI4Q_2329_MONOMER or MetaCyc_GI4Q_2330_MONOMER | -
MNXR55894_i: D-ribose-5-phosphate aldose-ketose-isomerase | D-ribulose 5-phosphate(2-) <-> D-ribose 5-phosphate | intracellular | 5.3.1.20, 5.3.1.6 | Awo_c02120 or Awo_c08980 or Awo_c23300 or MetaCyc_GI4Q_212_MONOMER or MetaCyc_GI4Q_896_MONOMER | -
MNXR4653_i: D-Ribulose-5-phosphate 3-epimerase | D-xylulose 5-phosphate(2-) <-> D-ribulose 5-phosphate(2-) | intracellular | 5.1.3.1 | Awo_c00080 or MetaCyc_GI4Q_8_MONOMER | -
MNXR35646_i: D-Fructose 6-phosphate:D-glyceraldehyde-3-phosphate glycolaldehyde transferase | D-xylulose 5-phosphate(2-) + D-erythrose 4-phosphate(2-) <-> D-glyceraldehyde 3-phosphate + beta-D-fructofuranose 6-phosphate(2-) | intracellular | 2.2.1.1 | Awo_c03710 or Awo_c03720 or Awo_c12470 or Awo_c12480 or Awo_c23310 or MetaCyc_GI4Q_371_MONOMER or MetaCyc_GI4Q_372_MONOMER or MetaCyc_GI4Q_1245_MONOMER or MetaCyc_GI4Q_1246_MONOMER or MetaCyc_GI4Q_2326_MONOMER or MetaCyc_GI4Q_2327_MONOMER or MetaCyc_GI4Q_2329_MONOMER or MetaCyc_GI4Q_2330_MONOMER | -
MNXR2550_i: D-glyceraldehyde-3-phosphate:NADP+ oxidoreductase (phosphorylating) | H(+) + 3-phosphonato-D-glyceroyl phosphate(4-) + NADPH <-> NADP(+) + D-glyceraldehyde 3-phosphate + phosphate | intracellular | 1.2.1.13, 1.2.1.59 | Awo_c24530 or MetaCyc_GI4Q_2451_MONOMER | -
MNXR5894_i: D-Xylulose 5-phosphate D-glyceraldehyde-3-phosphate-lyase (adding phosphate; acetyl-phosphate-forming) | H2O + acetyl phosphate(2-) + D-glyceraldehyde 3-phosphate <-> D-xylulose 5-phosphate(2-) + phosphate | intracellular | 4.1.2.22, 4.1.2.9 | - | -
MNXR3471_i: (S)-Malate:NADP+ oxidoreductase(oxaloacetate-decarboxylating) | CO(2) + pyruvate + NADPH <-> NADP(+) + (S)-malate | intracellular | 1.1.1.38, 1.1.1.39, 1.1.1.40, 4.1.1.3 | MetaCyc_GI4Q_1675_MONOMER | -
MNXR3470_i: (S)-malate:NAD+ oxidoreductase (decarboxylating) | NAD(+) + (S)-malate <-> NADH(2-) + CO(2) + pyruvate | intracellular | 1.1.1.38, 1.1.1.39, 1.1.1.40, 4.1.1.3 | Awo_c17630 or MetaCyc_GI4Q_1675_MONOMER | -
MNXR4383_i: ATP:oxaloacetate carboxy-lyase (transphosphorylating;phosphoenolpyruvate-forming) | CO(2) + ADP + phosphoenolpyruvate <-> ATP + oxaloacetate | intracellular | 4.1.1.49 | - | -
MNXR32641_i: L-Aspartate:2-oxoglutarate aminotransferase | oxaloacetate + L-glutamate <-> 2-oxoglutarate + L-aspartate(1-) | intracellular | 2.6.1.1 | Awo_c08010 or Awo_c29660 or MetaCyc_GI4Q_800_MONOMER or MetaCyc_GI4Q_1760_MONOMER | -
MNXR32635_i: L-Alanine:2-oxoglutarate aminotransferase | pyruvate + L-glutamate <-> 2-oxoglutarate + L-alanine zwitterion | intracellular | 2.6.1.2 | Awo_c29660 or Awo_c24350 or Awo_c08010 | -
MNXR3468_i: (S)-malate:NADP+ oxidoreductase | H(+) + oxaloacetate + NADPH <-> NADP(+) + (S)-malate | intracellular | 1.1.1.299, 1.1.1.82 | MetaCyc_GI4Q_1675_MONOMER | -
MNXR3464_i: (S)-malate:NAD+ oxidoreductase | H(+) + NADH(2-) + oxaloacetate <-> NAD(+) + (S)-malate | intracellular | 1.1.1.299, 1.1.1.37, 1.1.1.38 | - | -
MNXR4389_i: ATP:pyruvate,phosphate phosphotransferase | pyruvate + ATP + phosphate <-> H(+) + diphosphate(3-) + AMP + phosphoenolpyruvate | intracellular | 2.7.9.1 | Awo_c13780 or Awo_c32170 or MetaCyc_GI4Q_1376_MONOMER or MetaCyc_GI4Q_3215_MONOMER | -
MNXR39683_i: D-Fructose-1,6-bisphosphate 1-phosphohydrolase | H2O + D-fructofuranose 1,6-bisphosphate(4-) <-> beta-D-fructofuranose 6-phosphate(2-) + phosphate | intracellular | 3.1.3.11 | Awo_c08060 or Awo_c12790 or MetaCyc_GI4Q_805_MONOMER | -
MNXR2186_i: Sedoheptulose 1,7-bisphosphate D-glyceraldehyde-3-phosphate-lyase | D-erythrose 4-phosphate(2-) + glycerone phosphate <-> sedoheptulose 1,7-bisphosphate(4-) | intracellular | 4.1.2.-, 4.1.2.13 | Awo_c11050 or Awo_c17780 or Awo_c33080 | -
MNXR4189_i: ATP:3-phospho-D-glycerate 1-phosphotransferase | 3-phosphonato-D-glyceroyl phosphate(4-) + ADP <-> 3-phospho-D-glycerate + ATP | intracellular | 2.7.2.3 | Awo_c24520 or MetaCyc_GI4Q_2450_MONOMER | -